Lactobacillus amylolyticus DSM 11664 (Tjmoutinho/Lactobacillus): Glycerophospholipid metabolism
Organism: Lactobacillus amylolyticus DSM 11664
9 reactions and 8 genes.
The model file names no subsystems; reactions are grouped by the subsystem or pathway that their identifiers have in BiGG, VMH, KEGG or MetaCyc, so a group may be only a fragment of its pathway.

1. sn-Glycero-3-phosphocholine glycerophosphohydrolase, EC 3.1.4.2, 3.1.4.46
   H2O + Glycerophosphocholine -> H+ + Glycerol-3-phosphate + Choline  (cytosol)
   Genes: 585524_._3_._peg_._1441 or 585524_._3_._peg_._1601

2. sn-Glycerol-3-phosphate:NADP+ 2-oxidoreductase, EC 1.1.1.94
   NADP + Glycerol-3-phosphate <-> NADPH + H+ + Glycerone-phosphate  (cytosol)
   Genes: 585524_._3_._peg_._1448 or 585524_._3_._peg_._1448

3. sn-Glycerol-3-phosphate:NAD+ 2-oxidoreductase, EC 1.1.1.8, 1.1.1.94
   NAD + Glycerol-3-phosphate <-> NADH + H+ + Glycerone-phosphate  (cytosol)
   Genes: 585524_._3_._peg_._1448 or 585524_._3_._peg_._1448

4. Acyl-CoA:glycerone-phosphate O-acyltransferase, EC 2.3.1.42
   Glycerone-phosphate + Acyl-CoA <-> CoA + Acylglycerone phosphate  (cytosol)
   Genes: 585524_._3_._peg_._1105

5. sn-Glycero-3-phosphoethanolamine glycerophosphohydrolase, EC 3.1.4.2, 3.1.4.46
   H2O + Glycerophosphoethanolamine <-> H+ + Glycerol-3-phosphate + Aminoethanol  (cytosol)
   Genes: 585524_._3_._peg_._1441 or 585524_._3_._peg_._1601

6. CTP:sn-glycerol-3-phosphate cytidylyltransferase, EC 2.7.7.39
   CTP + Glycerol-3-phosphate <-> PPi + CDPglycerol  (cytosol)
   Genes: 585524_._3_._peg_._1596

7. ethanolamine ammonia-lyase (acetaldehyde-forming), EC 4.3.1.7
   Aminoethanol <-> NH3 + Acetaldehyde  (cytosol)
   Genes: 585524_._3_._peg_._1045

8. ATP:choline phosphotransferase, EC 2.7.1.32
   ATP + Choline <-> ADP + H+ + Phosphocholine  (cytosol)
   Genes: 585524_._3_._peg_._15

9. CTP:ethanolamine-phosphate cytidylyltransferase, EC 2.7.7.14
   CTP + Phosphoethanolamine <-> PPi + CDPethanolamine  (cytosol)
   Genes: 585524_._3_._peg_._432

Genes: 585524_._3_._peg_._1045, 585524_._3_._peg_._1448, 585524_._3_._peg_._1441, 585524_._3_._peg_._1601, 585524_._3_._peg_._432, 585524_._3_._peg_._15, 585524_._3_._peg_._1105, 585524_._3_._peg_._1596